Chloroalkane and chloroalkene degradation in Pseudomonas fluorescens A506
Subsystem of Path2Models BMID000000142766, a genome-scale metabolic model of Pseudomonas fluorescens A506. It holds 9 reactions and 7 genes.
The model assigns no subsystems; reactions are grouped by the KEGG pathway of their KEGG reaction, so a group may be only a fragment of its pathway. Arrows are two-way because the pipeline did not curate directions.

reaction | equation | compartment | EC | gene rule | PMID
Chloroacetic acid halidohydrolase | H(+) + glycolate + Cl(-) <=> chloroacetate + H2O | intracellular | 3.8.1.10, 3.8.1.2, 3.8.1.3, 3.8.1.9 | PflA506_1676 | -
Chloroacetaldehyde:NAD+ oxidoreductase | 2 H(+) + NADH(2-) + chloroacetate <=> chloroacetaldehyde + H2O + NAD(+) | intracellular | 1.2.1.-, 1.2.1.3 | PflA506_0537 or PflA506_0840 | -
trans-3-Chloro-2-propene-1-ol:NAD+ oxidoreductase | H(+) + NADH(2-) + trans-3-Chloroallyl aldehyde <=> 3-chloroprop-2-en-1-ol + NAD(+) | intracellular | 1.1.1.1 | PflA506_1257 or PflA506_1372 | -
cis-3-chloro-2-propene-1-ol:NAD+ oxidoreductase | H(+) + NADH(2-) + cis-3-Chloroallyl aldehyde <=> cis-3-chloroprop-2-en-1-ol + NAD(+) | intracellular | 1.1.1.1 | PflA506_1257 or PflA506_1372 | -
Formaldehyde:NAD+ oxidoreductase | H2O + formaldehyde + NAD(+) <=> 2 H(+) + NADH(2-) + formate | intracellular | 1.2.1.22, 1.2.1.24, 1.2.1.3, 1.2.1.32, 1.2.1.46, 1.5.1.12 | PflA506_4943 | -
toluene dioxygenase | 5 H(+) + 2 formate + 3 Cl(-) + NAD(+) <=> H(+) + NADH(2-) + trichloroethene + 2 H2O + dioxygen | intracellular | 1.14.12.11 | PflA506_2266 | -
toluene dioxygenase | 4 H(+) + 3 Cl(-) + glyoxylate + NAD(+) <=> H(+) + NADH(2-) + trichloroethene + H2O + dioxygen | intracellular | 1.14.12.11 | PflA506_2266 | -
R05237 | H2O + trans-3-Chloroallyl aldehyde <=> 2 H(+) + 3-chloroacrylate | intracellular | 1.2.1.3 | PflA506_0537 or PflA506_0840 | -
R05238 | H2O + cis-3-Chloroallyl aldehyde <=> 2 H(+) + cis-3-Chloroacrylic acid | intracellular | 1.2.1.3 | PflA506_0537 or PflA506_0840 | -